One subsystem of target_model_Cluster03_t1pks_t3pks_nrps (kaist-sbml/gem), a genome-scale metabolic model of an organism or community that the file does not name: 4 reactions and 1 gene.

- 3 Malonyl-CoA + 3 H+ + caffeoyl-CoA ⇌ 4 CoA + Eriodictyol + 3 CO2 in the cytoplasm. malonyl-CoA:caffeoyl-CoA malonyltransferase (cyclizing), encoded by SVEN_RS02360.
- 3 Malonyl-CoA + 3 H+ + feruloyl-CoA ⇌ 4 CoA + 3 CO2 + Homoeriodictyol in the cytoplasm. malonyl-CoA:feruloyl-CoA malonyltransferase (cyclizing), encoded by SVEN_RS02360.
- (E)-Cinnamoyl-CoA + 3 Malonyl-CoA + 3 H+ ⇌ 4 CoA + Pinocembrin + 3 CO2 in the cytoplasm. malonyl-CoA:cinnamoyl-CoA malonyltransferase (cyclizing), encoded by SVEN_RS02360.
- 3 Malonyl-CoA + 3 H+ + 4-coumaroyl-CoA ⇌ 4 CoA + 3 CO2 + Naringenin in the cytoplasm. Malonyl-CoA:4-Coumaroyl-CoA malonyltransferase(cyclizing), encoded by SVEN_RS02360.

Subsystem: Flavonoid biosynthesis